Model Exported from COBRA Toolbox (emilpaulitz/PCM): MetaCyc:L-tryptophan biosynthesis
Organism: an organism or community that the file does not name
6 reactions and 9 genes.

reaction | equation | compartment | EC | gene rule | PMID
Chorismate pyruvate-lyase (amino-accepting) | Glutamine + Chorismate → Pyruvate + Glutamate + H+, proton + Anthranilate | chloroplast | 4.1.3.27 | (lcl_OU466857.2_prot_CAH2033967.1_579 and lcl_OU466860.2_prot_CAH2060121.1_1679 and At3g55870 and lcl_OU466857.2_prot_CAH2033967.1_579) or (lcl_OU466857.2_prot_CAH2033967.1_579 and lcl_OU466860.2_prot_CAH2060121.1_1679 and At3g55870 and lcl_OU466857.2_prot_CAH2033967.1_579) or (lcl_OU466857.2_prot_CAH2033967.1_579 and lcl_OU466860.2_prot_CAH2060121.1_1679 and At3g55870 and lcl_OU466857.2_prot_CAH2033967.1_579) or (lcl_OU466857.2_prot_CAH2033967.1_579 and lcl_OU466860.2_prot_CAH2060121.1_1679 and lcl_OU466862.2_prot_CAH2073972.1_3567 and lcl_OU466857.2_prot_CAH2033967.1_579) or (lcl_OU466857.2_prot_CAH2033967.1_579 and lcl_OU466860.2_prot_CAH2060121.1_1679 and lcl_OU466862.2_prot_CAH2073972.1_3567 and lcl_OU466857.2_prot_CAH2033967.1_579) or (lcl_OU466857.2_prot_CAH2033967.1_579 and lcl_OU466860.2_prot_CAH2060121.1_1679 and lcl_OU466862.2_prot_CAH2073972.1_3567 and lcl_OU466857.2_prot_CAH2033967.1_579) | -
(1S,2R)-1-C-(indol-3-yl)glycerol 3-phosphate D-glyceraldehyde-3-phosphate-lyase | Indoleglycerol phosphate ⇌ 2 H+, proton + Glyceraldehyde 3-phosphate + Indole | chloroplast | 4.2.1.20, 4.1.2.8 | (At3g54640 and lcl_OU466862.2_prot_CAH2069935.1_777) or (At3g54640 and lcl_OU466862.2_prot_CAH2069935.1_777) | -
N-(5-Phospho-beta-D-ribosyl)anthranilate ketol-isomerase | 3 H+, proton + N-(5-Phospho-D-ribosyl)anthranilate → 1-(2-Carboxyphenylamino)-1-deoxy-D-ribulose 5-phosphate | chloroplast | 5.3.1.24 | TAV2_LOCUS18965 or lcl_OU466862.2_prot_CAH2073993.1_3577 | -
1-(2-Carboxyphenylamino)-1-deoxy-D-ribulose-5-phosphate carboxy-lyase(cyclizing) | 1-(2-Carboxyphenylamino)-1-deoxy-D-ribulose 5-phosphate → H2O, water + CO2, carbon dioxide + Indoleglycerol phosphate | chloroplast | 4.1.1.48 | lcl_OU466859.2_prot_CAH2052532.1_933 | -
L-serine hydro-lyase (adding indole; L-tryptophan-forming) | Serine + Indole → H2O, water + L-Tryptophan | chloroplast | 4.2.1.20 | (At3g54640 and lcl_OU466862.2_prot_CAH2069935.1_777) or (At3g54640 and lcl_OU466862.2_prot_CAH2069935.1_777) | -
N-(5-Phospho-D-ribosyl)anthranilate:pyrophosphate phosphoribosyl-transferase | Diphosphate, Pyrophosphate + N-(5-Phospho-D-ribosyl)anthranilate ⇌ Anthranilate + 5-Phosphoribosyl 1-pyrophosphate | chloroplast | 2.4.2.18 | - | -